Cardiolipin Biosynthesis CL(i-13:0/18:2(9Z,11Z)/18:2(9Z,11Z)/i-16:0) (SMP0054948, PW055856)

Organism: Homo sapiens
Category: Disease

Description
Cardiolipin (CL) is an important component of the inner mitochondrial membrane where it constitutes about 20% of the total lipid composition. It is essential for the optimal function of numerous enzymes that are involved in mitochondrial energy metabolism. (Wikipedia) Cardiolipin biosynthesis occurs mainly in the mitochondria, but there also exists an alternative synthesis route for CDP-diacylglycerol that takes place in the endoplasmic reticulum. This second route may supplement this pathway. All membrane-localized enzymes are coloured dark green in the image. First, dihydroxyacetone phosphate (or glycerone phosphate) from glycolysis is used by the cytosolic enzyme glycerol-3-phosphate dehydrogenase [NAD(+)] to synthesize sn-glycerol 3-phosphate. Second, the mitochondrial outer membrane enzyme glycerol-3-phosphate acyltransferase esterifies an acyl-group to the sn-1 position of sn-glycerol 3-phosphate to form 1-acyl-sn-glycerol 3-phosphate (lysophosphatidic acid or LPA). Third, the enzyme 1-acyl-sn-glycerol-3-phosphate acyltransferase converts LPA into phosphatidic acid (PA or 1,2-diacyl-sn-glycerol 3-phosphate) by esterifying an acyl-group to the sn-2 position of the glycerol backbone. PA is then transferred to the inner mitochondrial membrane to continue cardiolipin synthesis. Fourth, magnesium-dependent phosphatidate cytidylyltransferase catalyzes the conversion of PA into CDP-diacylglycerol. Fifth, CDP-diacylglycerol--glycerol-3-phosphate 3-phosphatidyltransferase synthesizes phosphatidylglycerophosphate (PGP). Sixth, phosphatidylglycerophosphatase and protein-tyrosine phosphatase dephosphorylates PGP to form phosphatidylglycerol (PG). Last, cardiolipin synthase catalyzes the synthesis of cardiolipin by transferring a phosphatidyl group from a second CDP-diacylglycerol to PG. It requires a divalent metal cation cofactor. Newly synthesized cardiolipins undergo remodeling, a process carried out by the enzyme tafazzin. A mutated tafazzin gene disrupts this post-synthetic remodeling and causes Barth syndrome (BTHS), an X-linked human disease (PMID: 16973164). BTHS patients seem to lack acyl specificity and consequently, many potential cardiolipin species can exist (PMID: 16226238).

Reactions
1. NADH + Dihydroxyacetone phosphate + Hydrogen Ion => NAD + Glycerol 3-phosphate; catalyst: Glycerol-3-phosphate dehydrogenase [NAD(+)], cytoplasmic (GPD1)
2. Isotridecanoyl-CoA + Glycerol 3-phosphate => Coenzyme A + LPA(i-13:0/0:0); catalyst: Glycerol-3-phosphate acyltransferase 1, mitochondrial (GPAM)
3. LPA(i-13:0/0:0) + (9Z,11Z)-Octadecadienoyl-CoA => PA(i-13:0/18:2(9Z,11Z)) + Coenzyme A; catalyst: 1-acyl-sn-glycerol-3-phosphate acyltransferase epsilon (AGPAT5)
4. PA(i-13:0/18:2(9Z,11Z)) + Cytidine triphosphate => CDP-DG(i-13:0/18:2(9Z,11Z)) + Pyrophosphate; catalyst: Phosphatidate cytidylyltransferase 2 (CDS2); EC 2.7.7.41
5. CDP-DG(i-13:0/18:2(9Z,11Z)) + Glycerol 3-phosphate => Cytidine monophosphate + PGP(i-13:0/18:2(9Z,11Z)); catalyst: CDP-diacylglycerol--glycerol-3-phosphate 3-phosphatidyltransferase, mitochondrial (PGS1); EC 2.7.8.5
6. Water + PGP(i-13:0/18:2(9Z,11Z)) => PG(i-13:0/18:2(9Z,11Z)) + Phosphate; catalyst: Phosphatidylglycerophosphatase and protein-tyrosine phosphatase 1 (PTPMT1)
7. PG(i-13:0/18:2(9Z,11Z)) + CDP-DG(18:2(9Z,11Z)/i-16:0) => Cytidine monophosphate + CL(i-13:0/18:2(9Z,11Z)/18:2(9Z,11Z)/i-16:0); catalyst: Cardiolipin synthase (CRLS1)

Linked pathways
Glycolysis via Dihydroxyacetone phosphate

Proteins
Phosphatidate cytidylyltransferase 2 (CDS2, O95674); Cardiolipin synthase (CRLS1, Q9UJA2); CDP-diacylglycerol--glycerol-3-phosphate 3-phosphatidyltransferase, mitochondrial (PGS1, Q32NB8); Glycerol-3-phosphate acyltransferase 1, mitochondrial (GPAM, Q9HCL2); Glycerol-3-phosphate dehydrogenase [NAD(+)], cytoplasmic (GPD1, P21695); Phosphatidylglycerophosphatase and protein-tyrosine phosphatase 1 (PTPMT1, Q8WUK0); 1-acyl-sn-glycerol-3-phosphate acyltransferase epsilon (AGPAT5, Q9NUQ2)

Metabolites
(9Z,11Z)-Octadecadienoyl-CoA; CDP-DG(18:2(9Z,11Z)/i-16:0); CDP-DG(i-13:0/18:2(9Z,11Z)); CL(i-13:0/18:2(9Z,11Z)/18:2(9Z,11Z)/i-16:0); Coenzyme A; Cytidine monophosphate; Cytidine triphosphate; Dihydroxyacetone phosphate; Glycerol 3-phosphate; Hydrogen Ion; Isotridecanoyl-CoA; LPA(i-13:0/0:0); NAD; NADH; PA(i-13:0/18:2(9Z,11Z)); PG(i-13:0/18:2(9Z,11Z)); PGP(i-13:0/18:2(9Z,11Z)); Phosphate; Pyrophosphate; Water

References
PMID 16678169, PMID 21173190, PMID 22409430, PMID 18238778, PMID 16460752, PMID 24549054, PMID 7772607, PMID 14702039, PMID 17974005